Pathway: Biosynthesis of cofactors - Dechloromonas denitrificans (part 2 of 2)
KEGG pathway dden01240
Organism: Dechloromonas denitrificans (Prokaryotes > Bacteria > Betaproteobacteria > Dechloromonas)
Projected from a reference pathway through KEGG orthologs, so not all of it need apply to this organism.

## Biotin biosynthesis, pimeloyl-ACP/CoA => biotin (module M00123, complete in this genome)
Step 3: 8-Amino-7-oxononanoate => 7,8-Diaminononanoate. S-Adenosyl-L-methionine + 8-Amino-7-oxononanoate <=> S-Adenosyl-4-methylthio-2-oxobutanoate + 7,8-Diaminononanoate (R03231, EC 2.6.1.62). Catalysed by adenosylmethionine---8-amino-7-oxononanoate aminotransferase: KI615_13715.
Step 4: 7,8-Diaminononanoate => Dethiobiotin. ATP + 7,8-Diaminononanoate + CO2 <=> ADP + Orthophosphate + Dethiobiotin (R03182, EC 6.3.3.3). Catalysed by dethiobiotin synthetase: bioD (KI615_13745).
Step 5: Dethiobiotin => Biotin. Dethiobiotin + Sulfur donor + 2 S-Adenosyl-L-methionine + 2 e- + 2 H+ <=> Biotin + 2 L-Methionine + 2 5'-Deoxyadenosine (R01078, EC 2.8.1.6). Catalysed by biotin synthase: bioB (KI615_18110).

## Molybdenum cofactor biosynthesis, GTP => molybdenum cofactor (module M00880, complete in this genome)
Step 1: GTP => (8S)-3',8-Cyclo-7,8-dihydroguanosine 5'-triphosphate. GTP + S-Adenosyl-L-methionine + Reduced acceptor <=> (8S)-3',8-Cyclo-7,8-dihydroguanosine 5'-triphosphate + 5'-Deoxyadenosine + L-Methionine + Acceptor (R09394, EC 4.1.99.22). Catalysed by GTP 3',8-cyclase: moaA (KI615_11935).
Step 2: (8S)-3',8-Cyclo-7,8-dihydroguanosine 5'-triphosphate => Precursor Z. (8S)-3',8-Cyclo-7,8-dihydroguanosine 5'-triphosphate + H2O <=> Precursor Z + Diphosphate (R11372, EC 4.6.1.17). Catalysed by cyclic pyranopterin monophosphate synthase: moaC (KI615_15710).
Step 3: Precursor Z => Molybdopterin. Precursor Z + 2 Thiocarboxy-[sulfur-carrier protein] <=> Molybdopterin + 2 Sulfur-carrier protein (R09395, EC 2.8.1.12). Catalysed by molybdopterin synthase catalytic subunit: moaE (KI615_08965).
Step 4: Molybdopterin => Adenylated molybdopterin. ATP + Molybdopterin <=> Diphosphate + Adenylated molybdopterin (R09726, EC 2.7.7.75). Catalysed by molybdopterin adenylyltransferase: mog (KI615_18225).
Step 5: Adenylated molybdopterin => Molybdoenzyme molybdenum cofactor. Adenylated molybdopterin + Molybdate <=> Molybdoenzyme molybdenum cofactor + AMP + H2O (R09735, EC 2.10.1.1). Catalysed by molybdopterin molybdotransferase: KI615_13160.

## Adenine ribonucleotide biosynthesis, IMP => ADP,ATP (module M00049, complete in this genome)
Step 1: IMP => N6-(1,2-Dicarboxyethyl)-AMP. GTP + IMP + L-Aspartate <=> GDP + Orthophosphate + N6-(1,2-Dicarboxyethyl)-AMP (R01135, EC 6.3.4.4). Catalysed by adenylosuccinate synthase: KI615_14005.
Step 2: N6-(1,2-Dicarboxyethyl)-AMP => AMP. N6-(1,2-Dicarboxyethyl)-AMP <=> Fumarate + AMP (R01083, EC 4.3.2.2). Catalysed by adenylosuccinate lyase: purB (KI615_06215).
Step 3: AMP => ADP. ATP + AMP <=> 2 ADP (R00127, EC 2.7.4.3). Catalysed by adenylate kinase: adk (KI615_06530).
Step 4: ADP => ATP. ATP + NDP <=> ADP + Nucleoside triphosphate (R00331, EC 2.7.4.6). Catalysed by nucleoside-diphosphate kinase: ndk.

## Lipoic acid biosynthesis, plants and bacteria, octanoyl-ACP => dihydrolipoyl-E2/H (module M00881, complete in this genome)
Step 1: Octanoyl-[acp] => [Lipoyl-carrier protein E2]-N6-octanoyl-L-lysine. Octanoyl-[acp] + Lipoyl-carrier protein E2 <=> [Lipoyl-carrier protein E2]-N6-octanoyl-L-lysine + Acyl-carrier protein (R12427, EC 2.3.1.181). Catalysed by lipoyl(octanoyl) transferase: lipB (KI615_01685).
Step 2: [Lipoyl-carrier protein E2]-N6-octanoyl-L-lysine => Enzyme N6-(dihydrolipoyl)lysine. [Lipoyl-carrier protein E2]-N6-octanoyl-L-lysine + [Fe-S] cluster scaffold protein carrying a [4Fe-4S]2+ cluster + 2 S-Adenosyl-L-methionine + 2 Reduced [2Fe-2S] ferredoxin + 8 H+ <=> Enzyme N6-(dihydrolipoyl)lysine + [Fe-S] cluster scaffold protein + 2 Hydrogen sulfide + 4 Fe2+ + 2 L-Methionine + 2 5'-Deoxyadenosine + 2 Oxidized [2Fe-2S] ferredoxin (R12423, EC 2.8.1.8). Catalysed by lipoyl synthase: lipA (KI615_01680).
Step 3: From the substrate of step 1: Octanoyl-[acp] => [Glycine cleavage system H]-N6-octanoyl-L-lysine. Octanoyl-[acp] + Glycine cleavage system H <=> [Glycine cleavage system H]-N6-octanoyl-L-lysine + Acyl-carrier protein (R12428, EC 2.3.1.181). Catalysed by lipoyl(octanoyl) transferase: lipB.
Step 4: [Glycine cleavage system H]-N6-octanoyl-L-lysine => Dihydrolipoylprotein. [Glycine cleavage system H]-N6-octanoyl-L-lysine + [Fe-S] cluster scaffold protein carrying a [4Fe-4S]2+ cluster + 2 S-Adenosyl-L-methionine + 2 Reduced [2Fe-2S] ferredoxin + 8 H+ <=> Dihydrolipoylprotein + [Fe-S] cluster scaffold protein + 2 Hydrogen sulfide + 4 Fe2+ + 2 L-Methionine + 2 5'-Deoxyadenosine + 2 Oxidized [2Fe-2S] ferredoxin (R12424, EC 2.8.1.8). Catalysed by lipoyl synthase: lipA.

## Glutathione biosynthesis, glutamate => glutathione (module M00118, complete in this genome)
Step 1: L-Glutamate => gamma-L-Glutamyl-L-cysteine. ATP + L-Glutamate + L-Cysteine <=> ADP + Orthophosphate + gamma-L-Glutamyl-L-cysteine (R00894, EC 6.3.2.2). Catalysed by glutamate---cysteine ligase: gshA (KI615_00095).
Step 2: gamma-L-Glutamyl-L-cysteine => Glutathione. ATP + gamma-L-Glutamyl-L-cysteine + Glycine <=> ADP + Orthophosphate + Glutathione (R00497, EC 6.3.2.3). Catalysed by glutathione synthase: gshB (KI615_00090).

## Riboflavin biosynthesis, plants and bacteria, GTP => riboflavin/FMN/FAD (module M00125, partly present)
Step 1: GTP => 2,5-Diamino-6-(5-phospho-D-ribosylamino)pyrimidin-4(3H)-one. GTP + 4 H2O <=> Formate + 2,5-Diamino-6-(5-phospho-D-ribosylamino)pyrimidin-4(3H)-one + 2 Orthophosphate (R00425, EC 3.5.4.25). Catalysed by 3,4-dihydroxy 2-butanone 4-phosphate synthase / GTP cyclohydrolase II: ribB (KI615_02880).
Step 2: 2,5-Diamino-6-(5-phospho-D-ribosylamino)pyrimidin-4(3H)-one => 5-Amino-6-(5'-phosphoribosylamino)uracil. 2,5-Diamino-6-(5-phospho-D-ribosylamino)pyrimidin-4(3H)-one + H2O <=> 5-Amino-6-(5'-phosphoribosylamino)uracil + Ammonia (R03459, EC 3.5.4.26). Catalysed by diaminohydroxyphosphoribosylaminopyrimidine deaminase / 5-amino-6-(5-phosphoribosylamino)uracil reductase: ribD (KI615_18175).
Step 3: 5-Amino-6-(5'-phosphoribosylamino)uracil => 5-Amino-6-(5'-phospho-D-ribitylamino)uracil. 5-Amino-6-(5'-phospho-D-ribitylamino)uracil + NADP+ <=> 5-Amino-6-(5'-phosphoribosylamino)uracil + NADPH + H+ (R03458, EC 1.1.1.193). Catalysed by diaminohydroxyphosphoribosylaminopyrimidine deaminase / 5-amino-6-(5-phosphoribosylamino)uracil reductase: ribD.
Step 4: 5-Amino-6-(5'-phospho-D-ribitylamino)uracil => 5-Amino-6-(1-D-ribitylamino)uracil. Reaction R07280. No gene is listed for this step.
Step 5: New starting compound: D-Ribulose 5-phosphate => L-3,4-Dihydroxybutan-2-one 4-phosphate. D-Ribulose 5-phosphate <=> L-3,4-Dihydroxybutan-2-one 4-phosphate + Formate (R07281, EC 4.1.99.12). Catalysed by 3,4-dihydroxy 2-butanone 4-phosphate synthase: ribB (KI615_10595); 3,4-dihydroxy 2-butanone 4-phosphate synthase / GTP cyclohydrolase II: ribB.
Step 6: 5-Amino-6-(1-D-ribitylamino)uracil + L-3,4-Dihydroxybutan-2-one 4-phosphate => 6,7-Dimethyl-8-(D-ribityl)lumazine. 5-Amino-6-(1-D-ribitylamino)uracil + L-3,4-Dihydroxybutan-2-one 4-phosphate <=> 6,7-Dimethyl-8-(D-ribityl)lumazine + 2 H2O + Orthophosphate (R04457, EC 2.5.1.78). Catalysed by 6,7-dimethyl-8-ribityllumazine synthase: KI615_02875.
Step 7: 6,7-Dimethyl-8-(D-ribityl)lumazine => Riboflavin. 2 6,7-Dimethyl-8-(D-ribityl)lumazine <=> Riboflavin + 5-Amino-6-(1-D-ribitylamino)uracil (R00066, EC 2.5.1.9). Catalysed by riboflavin synthase: KI615_21215.
Step 8: Riboflavin => FMN. ATP + Riboflavin <=> ADP + FMN (R00549, EC 2.7.1.26). Catalysed by riboflavin kinase / FMN adenylyltransferase: KI615_15500.
Step 9: FMN => FAD. ATP + FMN <=> Diphosphate + FAD (R00161, EC 2.7.7.2). Catalysed by riboflavin kinase / FMN adenylyltransferase: KI615_15500.

## De novo pyrimidine biosynthesis, glutamine (+ PRPP) => UMP (module M00051, partly present)
Step 1: L-Glutamine => Carbamoyl phosphate. 2 ATP + L-Glutamine + HCO3- + H2O <=> 2 ADP + Orthophosphate + L-Glutamate + Carbamoyl phosphate (R00575, EC 6.3.5.5). Catalysed by carbamoyl-phosphate synthase large subunit: carB (KI615_17235); carbamoyl-phosphate synthase small subunit: carA (KI615_17240).
Step 2: Carbamoyl phosphate => N-Carbamoyl-L-aspartate. Carbamoyl phosphate + L-Aspartate <=> Orthophosphate + N-Carbamoyl-L-aspartate (R01397, EC 2.1.3.2). Catalysed by aspartate carbamoyltransferase catalytic subunit: KI615_20310.
Step 3: N-Carbamoyl-L-aspartate => (S)-Dihydroorotate. (S)-Dihydroorotate + H2O <=> N-Carbamoyl-L-aspartate (R01993, EC 3.5.2.3). Catalysed by dihydroorotase: pyrC (KI615_18850), KI615_20305.
Step 4: (S)-Dihydroorotate => Orotate. (S)-Dihydroorotate + Fumarate <=> Orotate + Succinate (R01867, EC 1.3.98.1). Catalysed by dihydroorotate dehydrogenase (fumarate): KI615_07115. Alternatively: (S)-Dihydroorotate + Quinone <=> Orotate + Hydroquinone (R01868, EC 1.3.5.2). Catalysed by dihydroorotate dehydrogenase: KI615_13470.
Step 5: Orotate + 5-Phospho-alpha-D-ribose 1-diphosphate => Orotidine 5'-phosphate. Orotidine 5'-phosphate + Diphosphate <=> Orotate + 5-Phospho-alpha-D-ribose 1-diphosphate (R01870, EC 2.4.2.10). Catalysed by orotate phosphoribosyltransferase: pyrE (KI615_00575).
Step 6: Orotidine 5'-phosphate => UMP. Orotidine 5'-phosphate <=> UMP + CO2 (R00965, EC 4.1.1.23). Catalysed by orotidine-5'-phosphate decarboxylase: pyrF (KI615_04200).

## Thiamine biosynthesis, prokaryotes, AIR (+ DXP/tyrosine) => TMP/TPP (module M00127, partly present)
Step 1: Sulfur-carrier protein => Adenylyl-[sulfur-carrier protein]. Reaction R07459. No gene is listed for this step.
Step 2: Adenylyl-[sulfur-carrier protein] => Thiocarboxy-[sulfur-carrier protein]. Reaction R07461. No gene is listed for this step.
Step 3: New starting compound: L-Tyrosine => Iminoglycine. Reaction R10246. No gene is listed for this step.
Step 4: 1-Deoxy-D-xylulose 5-phosphate + Iminoglycine + Thiocarboxy-[sulfur-carrier protein] => 2-[(2R,5Z)-2-Carboxy-4-methylthiazol-5(2H)-ylidene]ethyl phosphate. 1-Deoxy-D-xylulose 5-phosphate + Iminoglycine + Thiocarboxy-[sulfur-carrier protein] <=> 2-[(2R,5Z)-2-Carboxy-4-methylthiazol-5(2H)-ylidene]ethyl phosphate + Sulfur-carrier protein + 2 H2O (R10247, EC 2.8.1.10). Catalysed by thiazole synthase: KI615_19955.
Step 5: 2-[(2R,5Z)-2-Carboxy-4-methylthiazol-5(2H)-ylidene]ethyl phosphate => 2-(2-Carboxy-4-methylthiazol-5-yl)ethyl phosphate. Reaction R09977. No gene is listed for this step.
Step 6: New starting compound: Aminoimidazole ribotide => 4-Amino-2-methyl-5-(phosphooxymethyl)pyrimidine. Aminoimidazole ribotide + S-Adenosyl-L-methionine <=> 4-Amino-2-methyl-5-(phosphooxymethyl)pyrimidine + 5'-Deoxyadenosine + L-Methionine + Formate + CO (R03472, EC 4.1.99.17). Catalysed by phosphomethylpyrimidine synthase: thiC (KI615_20475).
Step 7: 4-Amino-2-methyl-5-(phosphooxymethyl)pyrimidine => 4-Amino-5-hydroxymethyl-2-methylpyrimidine diphosphate. ATP + 4-Amino-2-methyl-5-(phosphooxymethyl)pyrimidine <=> ADP + 4-Amino-5-hydroxymethyl-2-methylpyrimidine diphosphate (R04509, EC 2.7.4.7). Catalysed by hydroxymethylpyrimidine/phosphomethylpyrimidine kinase: KI615_20360.
Step 8: 4-Amino-5-hydroxymethyl-2-methylpyrimidine diphosphate + 2-(2-Carboxy-4-methylthiazol-5-yl)ethyl phosphate => Thiamin monophosphate. 4-Amino-5-hydroxymethyl-2-methylpyrimidine diphosphate + 2-(2-Carboxy-4-methylthiazol-5-yl)ethyl phosphate <=> Thiamin monophosphate + Diphosphate + CO2 (R10712, EC 2.5.1.3). Catalysed by thiamine-phosphate pyrophosphorylase: KI615_20365.
Step 9: Thiamin monophosphate => Thiamin diphosphate. ATP + Thiamin monophosphate <=> ADP + Thiamin diphosphate (R00617, EC 2.7.4.16). Catalysed by thiamine-monophosphate kinase: thiL (KI615_02865).

## Pyridoxal phosphate biosynthesis, erythrose-4P => pyridoxal-P (module M00124, partly present)
Step 1: D-Erythrose 4-phosphate <=> 4-Phospho-D-erythronate. D-Erythrose 4-phosphate + NAD+ + H2O <=> 4-Phospho-D-erythronate + NADH + H+ (R01825, EC 1.2.1.72). Catalysed by D-erythrose 4-phosphate dehydrogenase: KI615_19175.
Step 2: 4-Phospho-D-erythronate <=> 2-Oxo-3-hydroxy-4-phosphobutanoate. Reaction R04210. No gene is listed for this step.
Step 3: 2-Oxo-3-hydroxy-4-phosphobutanoate <=> O-Phospho-4-hydroxy-L-threonine. O-Phospho-4-hydroxy-L-threonine + 2-Oxoglutarate <=> 2-Oxo-3-hydroxy-4-phosphobutanoate + L-Glutamate (R05085, EC 2.6.1.52). Catalysed by phosphoserine aminotransferase: serC (KI615_14965), KI615_18715.
Step 4: O-Phospho-4-hydroxy-L-threonine => 2-Amino-3-oxo-4-phosphonooxybutyrate. O-Phospho-4-hydroxy-L-threonine + NAD+ <=> 2-Amino-3-oxo-4-phosphonooxybutyrate + NADH + H+ (R05681, EC 1.1.1.262). Catalysed by 4-hydroxythreonine-4-phosphate dehydrogenase: pdxA (KI615_19330).
Step 5: 2-Amino-3-oxo-4-phosphonooxybutyrate => 3-Amino-2-oxopropyl phosphate. 2-Amino-3-oxo-4-phosphonooxybutyrate <=> 3-Amino-2-oxopropyl phosphate + CO2 (R07406, EC 1.1.1.262). Catalysed by 4-hydroxythreonine-4-phosphate dehydrogenase: pdxA.
Step 6: 3-Amino-2-oxopropyl phosphate => Pyridoxine phosphate. 3-Amino-2-oxopropyl phosphate + 1-Deoxy-D-xylulose 5-phosphate <=> Pyridoxine phosphate + Orthophosphate + 2 H2O (R05838, EC 2.6.99.2). Catalysed by pyridoxine 5-phosphate synthase: KI615_11720.
Step 7: Pyridoxine phosphate => Pyridoxal phosphate. Reaction R00278. No gene is listed for this step.

## C1-unit interconversion, prokaryotes (module M00140, partly present)
Step 1: Tetrahydrofolate => 5,10-Methylenetetrahydrofolate. 5,10-Methylenetetrahydrofolate + Glycine + H2O <=> Tetrahydrofolate + L-Serine (R00945, EC 2.1.2.1). Catalysed by glycine hydroxymethyltransferase: KI615_05285, KI615_18185.
Step 2: 5,10-Methylenetetrahydrofolate <=> 5,10-Methenyltetrahydrofolate. 5,10-Methylenetetrahydrofolate + NADP+ <=> 5,10-Methenyltetrahydrofolate + NADPH (R01220, EC 1.5.1.5). Catalysed by methylenetetrahydrofolate dehydrogenase (NADP+) / methenyltetrahydrofolate cyclohydrolase: folD (KI615_19700).
Step 3: 5,10-Methenyltetrahydrofolate <=> 10-Formyltetrahydrofolate. 5,10-Methenyltetrahydrofolate + H2O <=> 10-Formyltetrahydrofolate + H+ (R01655, EC 3.5.4.9). Catalysed by methylenetetrahydrofolate dehydrogenase (NADP+) / methenyltetrahydrofolate cyclohydrolase: folD.
Step 4: 10-Formyltetrahydrofolate => Tetrahydrofolate. Reaction R00943. No gene is listed for this step.

## Further reactions
  Sirohydrochlorin => Cobalt-sirohydrochlorin. Sirohydrochlorin + Cobalt ion <=> Cobalt-sirohydrochlorin + 2 H+ (R05807, EC 4.99.1.3). Catalysed by sirohydrochlorin cobaltochelatase: KI615_17780.
  Cobyrinate => Cob(II)yrinate a,c diamide. Cobyrinate + 2 L-Glutamine + 2 ATP + 2 H2O <=> Cob(II)yrinate a,c diamide + 2 L-Glutamate + 2 ADP + 2 Orthophosphate (R05815, EC 6.3.5.11). Catalysed by cobyrinic acid a,c-diamide synthase: KI615_20940.
  Isochorismate => 2-Succinyl-5-enolpyruvyl-6-hydroxy-3-cyclohexene-1-carboxylate. Isochorismate + 2-Oxoglutarate <=> 2-Succinyl-5-enolpyruvyl-6-hydroxy-3-cyclohexene-1-carboxylate + CO2 (R08165, EC 2.2.1.9). Catalysed by 2-succinyl-5-enolpyruvyl-6-hydroxy-3-cyclohexene-1-carboxylate synthase: menD (KI615_12285).
  2-Succinylbenzoyl-CoA => 1,4-Dihydroxy-2-naphthoyl-CoA. 2-Succinylbenzoyl-CoA <=> 1,4-Dihydroxy-2-naphthoyl-CoA + H2O (R07263, EC 4.1.3.36). Catalysed by naphthoate synthase: menB (KI615_09650).
  Hydrogenobyrinate => Hydrogenobyrinate a,c diamide. Hydrogenobyrinate + 2 L-Glutamine + 2 ATP + 2 H2O <=> Hydrogenobyrinate a,c diamide + 2 Orthophosphate + 2 L-Glutamate + 2 ADP (R05224, EC 6.3.5.9). Catalysed by cobyrinic acid a,c-diamide synthase: KI615_20940.
  Hydrogenobyrinate a,c diamide => Cob(II)yrinate a,c diamide. Hydrogenobyrinate a,c diamide + Cobalt ion + ATP + H2O <=> Cob(II)yrinate a,c diamide + Orthophosphate + ADP + H+ (R05227, EC 6.6.1.2). Catalysed by cobaltochelatase CobN: cobN (KI615_15990).
  1,4-Dihydroxy-2-naphthoate + all-trans-Polyprenyl diphosphate => Demethylmenaquinol. all-trans-Polyprenyl diphosphate + 1,4-Dihydroxy-2-naphthoate <=> Demethylmenaquinol + Diphosphate + CO2 (R10757, EC 2.5.1.74). Catalysed by 1,4-dihydroxy-2-naphthoate polyprenyltransferase: KI615_19365.
  Demethylmenaquinol => Menaquinol. Demethylmenaquinol + S-Adenosyl-L-methionine <=> Menaquinol + S-Adenosyl-L-homocysteine (R09736, EC 2.1.1.163). Catalysed by demethylmenaquinone methyltransferase / 2-methoxy-6-polyprenyl-1,4-benzoquinol methylase: ubiE.
  Coproporphyrin III => Fe-coproporphyrin III. Fe-coproporphyrin III + 2 H+ <=> Coproporphyrin III + Fe2+ (R11329, EC 4.99.1.9). Catalysed by protoporphyrin/coproporphyrin ferrochelatase: hemH.
  D-Glucose 1-phosphate => UDP-glucose. UTP + D-Glucose 1-phosphate <=> Diphosphate + UDP-glucose (R00289, EC 2.7.7.9). Catalysed by UTP--glucose-1-phosphate uridylyltransferase: galU (KI615_09760), galU (KI615_14490).
  UDP-glucose => UDP-glucuronate. UDP-glucose + H2O + 2 NAD+ <=> UDP-glucuronate + 2 NADH + 2 H+ (R00286, EC 1.1.1.22). Catalysed by UDPglucose 6-dehydrogenase: KI615_14670.
  L-Gulonate => L-Gulono-1,4-lactone. L-Gulono-1,4-lactone + H2O <=> L-Gulonate (R02933, EC 3.1.1.17). Catalysed by gluconolactonase: KI615_11245.
  8-Amino-7-(carboxyamino)nonanoate => Dethiobiotin. 8-Amino-7-(carboxyamino)nonanoate + ATP <=> Dethiobiotin + ADP + Orthophosphate (R12934, EC 6.3.3.3). Catalysed by dethiobiotin synthetase: bioD.
  Siroheme => 12,18-Didecarboxysiroheme. Siroheme <=> 12,18-Didecarboxysiroheme + 2 CO2 (R12000, EC 4.1.1.111). Catalysed by siroheme decarboxylase: KI615_06415, KI615_06420, KI615_06425.
  Chorismate => 4-Amino-4-deoxychorismate. Chorismate + L-Glutamine <=> 4-Amino-4-deoxychorismate + L-Glutamate (R01716, EC 2.6.1.85). Catalysed by para-aminobenzoate synthetase / 4-amino-4-deoxychorismate lyase: pabB (KI615_15695).
  4-Amino-4-deoxychorismate => 4-Aminobenzoate. 4-Amino-4-deoxychorismate <=> 4-Aminobenzoate + Pyruvate (R05553, EC 4.1.3.38). Catalysed by para-aminobenzoate synthetase / 4-amino-4-deoxychorismate lyase: pabB.
  Phylloquinone => Phylloquinol. Phylloquinone + NADH + H+ <=> Phylloquinol + NAD+ (R03816, EC 1.6.5.2). Catalysed by NAD(P)H dehydrogenase (quinone): wrbA (KI615_15605), KI615_18410; NAD(P)H dehydrogenase (quinone): KI615_10500.
  Heme => Heme O. Heme + H2O + trans,trans-Farnesyl diphosphate <=> Heme O + Diphosphate (R07411, EC 2.5.1.141). Catalysed by heme o synthase: KI615_03355.
  Heme O => Heme A. Heme O + H2O + 2 Acceptor <=> Heme A + 2 Reduced acceptor (R07412, EC 1.17.99.9). Catalysed by heme a synthase: KI615_03350.
  GTP => 7,8-Dihydroneopterin 3'-triphosphate. GTP + H2O <=> 7,8-Dihydroneopterin 3'-triphosphate + Formate (R00424, EC 3.5.4.16). Catalysed by GTP cyclohydrolase IB: KI615_15570.
  7,8-Dihydroneopterin 3'-triphosphate => 6-Pyruvoyltetrahydropterin. 7,8-Dihydroneopterin 3'-triphosphate <=> 6-Pyruvoyltetrahydropterin + Triphosphate (R04286, EC 4.2.3.12). Catalysed by 6-pyruvoyltetrahydropterin/6-carboxytetrahydropterin synthase: queD (KI615_17525).
  4-Methyl-5-(2-phosphooxyethyl)thiazole + 4-Amino-5-hydroxymethyl-2-methylpyrimidine diphosphate => Thiamin monophosphate. 4-Amino-5-hydroxymethyl-2-methylpyrimidine diphosphate + 4-Methyl-5-(2-phosphooxyethyl)thiazole <=> Diphosphate + Thiamin monophosphate (R03223, EC 2.5.1.3). Catalysed by thiamine-phosphate pyrophosphorylase: KI615_20365.
  Menaquinone => Menaquinol. Menaquinone + H+ + NADH <=> Menaquinol + NAD+ (R02964, EC 1.6.5.2). Catalysed by NAD(P)H dehydrogenase (quinone): wrbA, KI615_18410; NAD(P)H dehydrogenase (quinone): KI615_10500.
  NAD+ => NADP+. ATP + NAD+ <=> ADP + NADP+ (R00104, EC 2.7.1.23). Catalysed by NAD+ kinase: KI615_17275.
  Dihydrofolate <=> Folate. Dihydrofolate + NAD+ <=> Folate + NADH + H+ (R02235, EC 1.5.1.3). Catalysed by dihydrofolate reductase: KI615_09240, KI615_18290.
  Folate => Tetrahydrofolate. Tetrahydrofolate + 2 NAD+ <=> Folate + 2 NADH + 2 H+ (R00937, EC 1.5.1.3). Catalysed by dihydrofolate reductase: KI615_09240, KI615_18290.
  Tetrahydrofolate <=> THF-L-glutamate. ATP + Tetrahydrofolate + L-Glutamate <=> ADP + Orthophosphate + THF-L-glutamate (R00942, EC 6.3.2.17). Catalysed by dihydrofolate synthase / folylpolyglutamate synthase: folC.
  Folate => Tetrahydrofolate. Tetrahydrofolate + 2 NADP+ <=> Folate + 2 NADPH + 2 H+ (R00940, EC 1.5.1.3). Catalysed by dihydrofolate reductase: KI615_09240, KI615_18290.
  Dihydrofolate <=> Folate. Dihydrofolate + NADP+ <=> Folate + NADPH + H+ (R02236, EC 1.5.1.3). Catalysed by dihydrofolate reductase: KI615_09240, KI615_18290.
  UDP-glucuronate <=> UDP-D-galacturonate (R01385, EC 5.1.3.6). Catalysed by UDP-glucuronate 4-epimerase: KI615_20520.
  4-Amino-5-hydroxymethyl-2-methylpyrimidine => 4-Amino-2-methyl-5-(phosphooxymethyl)pyrimidine. ATP + 4-Amino-5-hydroxymethyl-2-methylpyrimidine <=> ADP + 4-Amino-2-methyl-5-(phosphooxymethyl)pyrimidine (R03471, EC 2.7.1.49). Catalysed by hydroxymethylpyrimidine/phosphomethylpyrimidine kinase: KI615_20360.
  Enzyme N6-(dihydrolipoyl)lysine <=> Enzyme N6-(lipoyl)lysine. Enzyme N6-(dihydrolipoyl)lysine + NAD+ <=> Enzyme N6-(lipoyl)lysine + NADH + H+ (R07618, EC 1.8.1.4). Catalysed by dihydrolipoyl dehydrogenase: lpdA (KI615_07010), lpdA (KI615_19675).
  L-Methionine => S-Adenosyl-L-methionine. Orthophosphate + Diphosphate + S-Adenosyl-L-methionine <=> ATP + L-Methionine + H2O (R00177, EC 2.5.1.6). Catalysed by S-adenosylmethionine synthetase: metK (KI615_01135).
  Cob(I)alamin => Cobamide coenzyme. ATP + Cob(I)alamin <=> Triphosphate + Cobamide coenzyme (R01492, EC 2.5.1.154, 2.5.1.17). Catalysed by cob(I)alamin adenosyltransferase: KI615_06075; ethanolamine utilization cobalamin adenosyltransferase: eutT (KI615_03550); cob(I)alamin adenosyltransferase: cobO.
  L-Cysteine => [Enzyme]-S-sulfanylcysteine. [Enzyme]-cysteine + L-Cysteine <=> [Enzyme]-S-sulfanylcysteine + L-Alanine (R07460, EC 2.8.1.7). Catalysed by cysteine desulfurase: nifS (KI615_08150), KI615_11135, KI615_11140.
  Reduced FMN => Dimethylbenzimidazole. Reduced FMN + Oxygen <=> Dimethylbenzimidazole + D-Erythrose 4-phosphate + H2O (R09083, EC 1.13.11.79). Catalysed by 5,6-dimethylbenzimidazole synthase: bluB (KI615_00670).
  7,8-Dihydrobiopterin => Tetrahydrobiopterin. Tetrahydrobiopterin + NADP+ <=> 7,8-Dihydrobiopterin + NADPH + H+ (R11765, EC 1.5.1.3). Catalysed by dihydrofolate reductase: KI615_09240, KI615_18290.
  THF-polyglutamate <=> THF-polyglutamate. ATP + THF-polyglutamate(n) + L-Glutamate <=> ADP + Orthophosphate + THF-polyglutamate(n+1) (R04241, EC 6.3.2.17). Catalysed by dihydrofolate synthase / folylpolyglutamate synthase: folC.

## Other genes on the map
  KI615_00505: SCP2 sterol-binding domain-containing protein [K24843]

## Modules complete in this genome
  Tetrahydrofolate biosynthesis, GTP => THF (M00126)
  Adenine ribonucleotide biosynthesis, IMP => ADP,ATP (M00049)
  Pyrimidine ribonucleotide biosynthesis, UMP => UDP/UTP,CDP/CTP (M00052)
  NAD biosynthesis, aspartate => quinolinate => NAD (M00115)
  Ubiquinone biosynthesis, prokaryotes, chorismate (+ polyprenyl-PP) => ubiquinol (M00117)
  Glutathione biosynthesis, glutamate => glutathione (M00118)
  Pantothenate biosynthesis, valine/L-aspartate => pantothenate (M00119)
  Coenzyme A biosynthesis, pantothenate => CoA (M00120)
  Heme biosynthesis, plants and bacteria, glutamate => heme (M00121)
  Cobalamin biosynthesis, cobyrinate a,c-diamide => cobalamin (M00122)
  Biotin biosynthesis, pimeloyl-ACP/CoA => biotin (M00123)
  Pimeloyl-ACP biosynthesis, BioC-BioH pathway, malonyl-ACP => pimeloyl-ACP (M00572)
  Siroheme biosynthesis, glutamyl-tRNA => siroheme (M00846)
  Lipoic acid biosynthesis, plants and bacteria, octanoyl-ACP => dihydrolipoyl-E2/H (M00881)
  Molybdenum cofactor biosynthesis, GTP => molybdenum cofactor (M00880)
  Ubiquinone biosynthesis, O2-independent, prokaryotes, chorismate (+ polyprenyl-PP) => ubiquinol (M00989)
